EMBL GEMs Weissella koreensis KACC 15510: Cell Envelope Biosynthesis
Organism: Weissella koreensis KACC 15510
64 reactions and 23 genes.
The model file names no subsystems; reactions are grouped by the subsystem or pathway that their identifiers have in BiGG, VMH, KEGG or MetaCyc, so a group may be only a fragment of its pathway.

reaction | equation | compartment | EC | gene rule | PMID
3HAD80: 3-hydroxyacyl-[acyl-carrier-protein] dehydratase (n-C8:0) | (R)-3-Hydroxyoctanoyl-[acyl-carrier protein] → H2O + Trans-Oct-2-enoyl-[acyl-carrier protein] | cytosol | 4.2.1.59 | - | -
EAR80x: Enoyl-[acyl-carrier-protein] reductase (NADH) (n-C8:0) | H+ + NADH + Trans-Oct-2-enoyl-[acyl-carrier protein] → NAD+ + Octanoyl-ACP (n-C8:0ACP) | cytosol | 2.3.1.- | WKK_RS02015 [WP_013989284_1] | -
3OAS100: 3-oxoacyl-[acyl-carrier-protein] synthase (n-C10:0) | H+ + Malonyl-[acyl-carrier protein] + Octanoyl-ACP (n-C8:0ACP) → 3-Oxodecanoyl-[acyl-carrier protein] + Acyl carrier protein + CO2 | cytosol | 2.3.1.86 | - | -
3OAR100: 3-oxoacyl-[acyl-carrier-protein] reductase (n-C10:0) | 3-Oxodecanoyl-[acyl-carrier protein] + H+ + NADPH ⇌ (R)-3-Hydroxydecanoyl-[acyl-carrier protein] + NADP+ | cytosol | 2.3.1.86 | WKK_RS04805 [WP_006844989_1] or WKK_RS03330 [WP_013989452_1] | -
3HAD100: 3-hydroxyacyl-[acyl-carrier-protein] dehydratase (n-C10:0) | (R)-3-Hydroxydecanoyl-[acyl-carrier protein] → H2O + Trans-Dec-2-enoyl-[acyl-carrier protein] | cytosol | 4.2.1.59 | - | -
EAR100x: Enoyl-[acyl-carrier-protein] reductase (NADH) (n-C10:0) | H+ + NADH + Trans-Dec-2-enoyl-[acyl-carrier protein] → Decanoyl-ACP (n-C10:0ACP) + NAD+ | cytosol | 2.3.1.- | WKK_RS02015 [WP_013989284_1] | -
3OAS120: 3-oxoacyl-[acyl-carrier-protein] synthase (n-C12:0) | Decanoyl-ACP (n-C10:0ACP) + H+ + Malonyl-[acyl-carrier protein] → 3-Oxododecanoyl-[acyl-carrier protein] + Acyl carrier protein + CO2 | cytosol | 2.3.1.86 | - | -
3OAR120: 3-oxoacyl-[acyl-carrier-protein] reductase (n-C12:0) | 3-Oxododecanoyl-[acyl-carrier protein] + H+ + NADPH ⇌ (R)-3-Hydroxydodecanoyl-[acyl-carrier protein] + NADP+ | cytosol | 2.3.1.86 | WKK_RS04805 [WP_006844989_1] or WKK_RS03330 [WP_013989452_1] | -
3HAD120: 3-hydroxyacyl-[acyl-carrier-protein] dehydratase (n-C12:0) | (R)-3-Hydroxydodecanoyl-[acyl-carrier protein] → H2O + Trans-Dodec-2-enoyl-[acyl-carrier protein] | cytosol | 4.2.1.59 | - | -
EAR120x: Enoyl-[acyl-carrier-protein] reductase (NADH) (n-C12:0) | H+ + NADH + Trans-Dodec-2-enoyl-[acyl-carrier protein] → Dodecanoyl-ACP (n-C12:0ACP) + NAD+ | cytosol | 2.3.1.- | WKK_RS02015 [WP_013989284_1] | -
3OAS140: 3-oxoacyl-[acyl-carrier-protein] synthase (n-C14:0) | Dodecanoyl-ACP (n-C12:0ACP) + H+ + Malonyl-[acyl-carrier protein] → 3-Oxotetradecanoyl-[acyl-carrier protein] + Acyl carrier protein + CO2 | cytosol | 2.3.1.86 | - | -
3OAR140: 3-oxoacyl-[acyl-carrier-protein] reductase (n-C14:0) | 3-Oxotetradecanoyl-[acyl-carrier protein] + H+ + NADPH ⇌ (R)-3-Hydroxytetradecanoyl-[acyl-carrier protein] + NADP+ | cytosol | 2.3.1.86 | WKK_RS04805 [WP_006844989_1] or WKK_RS03330 [WP_013989452_1] | -
3HAD140: 3-hydroxyacyl-[acyl-carrier-protein] dehydratase (n-C14:0) | (R)-3-Hydroxytetradecanoyl-[acyl-carrier protein] → H2O + Trans-Tetradec-2-enoyl-[acyl-carrier protein] | cytosol | 4.2.1.59 | - | -
EAR140x: Enoyl-[acyl-carrier-protein] reductase (NADH) (n-C14:0) | H+ + NADH + Trans-Tetradec-2-enoyl-[acyl-carrier protein] → Myristoyl-ACP (n-C14:0ACP) + NAD+ | cytosol | 2.3.1.- | WKK_RS02015 [WP_013989284_1] | -
AACPS7: Acyl-[acyl-carrier-protein] synthetase  (n-C12:0) | Acyl carrier protein + ATP + Dodecanoate (n-C12:0) → AMP + Dodecanoyl-ACP (n-C12:0ACP) + Diphosphate | cytosol | 6.2.1. | - | -
3OAR40: 3-oxoacyl-[acyl-carrier-protein] reductase (n-C4:0) | Acetoacetyl-ACP + H+ + NADPH ⇌ (3R)-3-Hydroxyacyl-[acyl-carrier protein] + NADP+ | cytosol | 1.1.1.100 | WKK_RS04805 [WP_006844989_1] or WKK_RS03330 [WP_013989452_1] | -
3HAD40: 3-hydroxyacyl-[acyl-carrier-protein] dehydratase (n-C4:0) | (3R)-3-Hydroxyacyl-[acyl-carrier protein] → But-2-enoyl-[acyl-carrier protein] + H2O | cytosol | 4.2.1.58 | - | -
EAR40x: Enoyl-[acyl-carrier-protein] reductase (NADH) (n-C4:0) | But-2-enoyl-[acyl-carrier protein] + H+ + NADH → Butyryl-ACP (n-C4:0ACP) + NAD+ | cytosol | 2.3.1.- | WKK_RS02015 [WP_013989284_1] | -
3OAS60: 3-oxoacyl-[acyl-carrier-protein] synthase (n-C6:0) | Butyryl-ACP (n-C4:0ACP) + H+ + Malonyl-[acyl-carrier protein] → 3-Oxohexanoyl-[acyl-carrier protein] + Acyl carrier protein + CO2 | cytosol | 2.3.1.86 | - | -
3OAR60: 3-oxoacyl-[acyl-carrier-protein] reductase (n-C6:0) | 3-Oxohexanoyl-[acyl-carrier protein] + H+ + NADPH ⇌ (R)-3-Hydroxyhexanoyl-[acyl-carrier protein] + NADP+ | cytosol | 2.3.1.86 | WKK_RS04805 [WP_006844989_1] or WKK_RS03330 [WP_013989452_1] | -
ALAALAr: D-alanine-D-alanine ligase (reversible) | 2 D-Alanine + ATP ⇌ ADP + D-Alanyl-D-alanine + H+ + Phosphate | cytosol | 6.3.2.4 | WKK_RS04585 [WP_013989616_1] | -
UGMDDS: UDP-N-acetylmuramoyl-L-alanyl-D-glutamyl-meso-2,6-diaminopimeloyl-D-alanyl-D-alanine synthetase | D-Alanyl-D-alanine + ATP + UDP-N-acetylmuramoyl-L-alanyl-D-gamma-glutamyl-meso-2,6-diaminopimelate → ADP + H+ + Phosphate + UDP-N-acetylmuramoyl-L-alanyl-D-glutamyl-meso-2,6-diaminopimeloyl-D-alanyl-D-alanine | cytosol | 6.3.2.10 | WKK_RS02255 [WP_013989322_1] | -
PAPPT3: Phospho-N-acetylmuramoyl-pentapeptide-transferase (meso-2,6-diaminopimelate) | Undecaprenyl phosphate + UDP-N-acetylmuramoyl-L-alanyl-D-glutamyl-meso-2,6-diaminopimeloyl-D-alanyl-D-alanine → Undecaprenyl-diphospho-N-acetylmuramoyl-L-alanyl-D-glutamyl-meso-2,6-diaminopimeloyl-D-alanyl-D-alanine + UMP | cytosol | 2.7.8.13 | mraY [WP_006845636_1] | -
UAGPT3: UDP-N-acetylglucosamine-N-acetylmuramyl-(pentapeptide)pyrophosphoryl-undecaprenol N-acetylglucosamine transferase | UDP-N-acetyl-D-glucosamine + Undecaprenyl-diphospho-N-acetylmuramoyl-L-alanyl-D-glutamyl-meso-2,6-diaminopimeloyl-D-alanyl-D-alanine → H+ + Undecaprenyl-diphospho-N-acetylmuramoyl-(N-acetylglucosamine)-L-ala-D-glu-meso-2,6-diaminopimeloyl-D-ala-D-ala + UDP | cytosol | 2.4.1.227 | murG [WP_013989186_1] | -
FACOAE120: Fatty-acid-CoA thioesterase (dodecanoate) | Dodecanoyl-CoA (n-C12:0CoA) + H2O → CoA + Dodecanoate (n-C12:0) + H+ | cytosol | 3.1.2.2 | - | -
FACOAE160: Fatty-acid-CoA thioesterase (hexadecanoate) | H2O + Palmitoyl-CoA (n-C16:0CoA) → CoA + H+ + Hexadecanoate (n-C16:0) | cytosol | 3.1.2.22 | - | -
FACOAL141t2pp: Fatty-acid-CoA ligase (tetradecenoate transport via vectoral Co-A coupling) | ATP [cytosol] + CoA [cytosol] + H+ [periplasm] + Tetradecenoate (n-C14:1) [periplasm] → AMP [cytosol] + H+ [cytosol] + Diphosphate [cytosol] + Tetradecenoyl-CoA (n-C14:1CoA) [cytosol] | several | - | - | -
FACOAE141: Fatty-acid-CoA thioesterase (tetradecenoate) | H2O + Tetradecenoyl-CoA (n-C14:1CoA) → CoA + H+ + Tetradecenoate (n-C14:1) | cytosol | - | - | -
FACOAL180t2pp: Fatty-acid-CoA ligase (octadecanoate transport via vectoral Co-A coupling) | ATP [cytosol] + CoA [cytosol] + H+ [periplasm] + Octadecanoate (n-C18:0) [periplasm] → AMP [cytosol] + H+ [cytosol] + Diphosphate [cytosol] + Stearoyl-CoA (n-C18:0CoA) [cytosol] | several | - | - | -
FACOAL181t2pp: Fatty-acid-CoA ligase (octadecenoate transport via vectoral Co-A coupling) | ATP [cytosol] + CoA [cytosol] + H+ [periplasm] + Octadecenoate (n-C18:1) [periplasm] → AMP [cytosol] + H+ [cytosol] + Octadecenoyl-CoA (n-C18:1CoA) [cytosol] + Diphosphate [cytosol] | several | - | - | -
FACOAL60t2pp: Fatty-acid-CoA ligase (hexanoate transport via vectoral Co-A coupling) | ATP [cytosol] + CoA [cytosol] + H+ [periplasm] + Hexanoate (n-C6:0) [periplasm] → AMP [cytosol] + H+ [cytosol] + Hexanoyl-CoA (n-C6:0CoA) [cytosol] + Diphosphate [cytosol] | several | - | - | -
G1PACT: Glucosamine-1-phosphate N-acetyltransferase | Acetyl-CoA + D-Glucosamine 1-phosphate → N-Acetyl-D-glucosamine 1-phosphate + CoA + H+ | cytosol | 2.3.1.157 | glmU [WP_013989360_1] | -
UAGDP: UDP-N-acetylglucosamine diphosphorylase | N-Acetyl-D-glucosamine 1-phosphate + H+ + UTP → Diphosphate + UDP-N-acetyl-D-glucosamine | cytosol | 2.7.7.23 | glmU [WP_013989360_1] | -
UAGCVT: UDP-N-acetylglucosamine 1-carboxyvinyltransferase | Phosphoenolpyruvate + UDP-N-acetyl-D-glucosamine → Phosphate + UDP-N-acetyl-3-O-(1-carboxyvinyl)-D-glucosamine | cytosol | 2.5.1.7 | WKK_RS02390 [WP_013989339_1] | -
UAPGR: UDP-N-acetylenolpyruvoylglucosamine reductase | H+ + NADPH + UDP-N-acetyl-3-O-(1-carboxyvinyl)-D-glucosamine → NADP+ + UDP-N-acetylmuramate | cytosol | 1.3.1.98 | murB [WP_006845834_1] | -
UAMAS: UDP-N-acetylmuramoyl-L-alanine synthetase | L-Alanine + ATP + UDP-N-acetylmuramate → ADP + H+ + Phosphate + UDP-N-acetylmuramoyl-L-alanine | cytosol | 6.3.2.8 | murC [WP_006845335_1] | -
UAMAGS: UDP-N-acetylmuramoyl-L-alanyl-D-glutamate synthetase | ATP + D-Glutamate + UDP-N-acetylmuramoyl-L-alanine → ADP + H+ + Phosphate + UDP-N-acetylmuramoyl-L-alanyl-D-glutamate | cytosol | 6.3.2.9 | murD [WP_006845635_1] | -
UAAGDS: UDP-N-acetylmuramoyl-L-alanyl-D-glutamyl-meso-2,6-diaminopimelate synthetase | Meso-2,6-Diaminoheptanedioate + ATP + UDP-N-acetylmuramoyl-L-alanyl-D-glutamate → ADP + H+ + Phosphate + UDP-N-acetylmuramoyl-L-alanyl-D-gamma-glutamyl-meso-2,6-diaminopimelate | cytosol | 6.3.2.13 | WKK_RS00605 [WP_006845510_1] or WKK_RS02930 [WP_013989398_1] | -
G1PCTYT: Alpha-D-glucose cytidylyltransferase | CTP + D-Glucose 1-phosphate + H+ ⇌ Diphosphate + CDP-glucose | cytosol | 2.7.7.33 | - | -
CDPGLC46DH: CDP glucose 4 6 dehydratase | CDP-glucose → H2O + CDP-4-dehydro-6-deoxy-D-glucose | cytosol | 4.2.1.45 | - | -
CDP4D6DGLCRx: CDP 4 dehydro 6 deoxyglucose reductase | H+ + NADH + CDP-4-dehydro-6-deoxy-D-glucose → H2O + NAD+ + CDP-4-dehydro-3-6-dideoxy-D-glucose | cytosol | - | - | -
CDPABEQS: CDP abequose synthase | H+ + NADH + CDP-4-dehydro-3-6-dideoxy-D-glucose → NAD+ + CDP-abequose | cytosol | - | - | -
UDCPAT: Abequosyl transferase | CDP-abequose + Undecaprenyl diphosphate galactose-rhamnose-mannose → CDP + H+ + Undecaprenyl diphosphate galactose-rhamnose-mannose-abequose | cytosol | - | - | -
OACT: O-antigen Acetyl-Transferase | Acetyl-CoA + Undecaprenyl diphosphate galactose-rhamnose-mannose-abequose → CoA + Undecaprenyl diphosphate galactose-rhamnose-mannose-abequose-acetyl | cytosol | - | - | -
G1PTT: Glucose-1-phosphate thymidylyltransferase | DTTP + D-Glucose 1-phosphate + H+ → DTDPglucose + Diphosphate | cytosol | 2.7.7.24 | - | -
TDPGDH: DTDPglucose 4,6-dehydratase | DTDPglucose → DTDP-4-dehydro-6-deoxy-D-glucose + H2O | cytosol | 4.2.1.46 | rfbB [WP_006845914_1] | -
TDPDRE: DTDP-4-dehydrorhamnose 3,5-epimerase | DTDP-4-dehydro-6-deoxy-D-glucose → DTDP-4-dehydro-6-deoxy-L-mannose | cytosol | 5.1.3.13 | - | -
TDPDRR: DTDP-4-dehydrorhamnose reductase | DTDP-4-dehydro-6-deoxy-L-mannose + H+ + NADPH → DTDP-L-rhamnose + NADP+ | cytosol | 1.1.1.133 | rfbD [WP_013989340_1] | -
UDCPRT: Rhamnosyl transferase | DTDP-L-rhamnose + Undecaprenyl diphosphate galactose → DTDP + H+ + Undecaprenyl diphosphate galactose-rhamnose | cytosol | - | - | -
UDCPMT: Mannosyl transferase | GDP-D-mannose + Undecaprenyl diphosphate galactose-rhamnose → GDP + H+ + Undecaprenyl diphosphate galactose-rhamnose-mannose | cytosol | - | - | -
GALUi: UTP-glucose-1-phosphate uridylyltransferase (irreversible) | D-Glucose 1-phosphate + H+ + UTP → Diphosphate + UDPglucose | cytosol | 2.7.7.9 | galU [WP_006845073_1] | -
GF6PTA: Glutamine-fructose-6-phosphate transaminase | D-Fructose 6-phosphate + L-Glutamine → D-Glucosamine 6-phosphate + L-Glutamate | cytosol | 2.6.1.16 | glmS [WP_006845223_1] | -
PGAMT: Phosphoglucosamine mutase | D-Glucosamine 1-phosphate ⇌ D-Glucosamine 6-phosphate | cytosol | 5.4.2.10 | glmM [WP_013989273_1] | -
GLUR: Glutamate racemase | D-Glutamate ⇌ L-Glutamate | cytosol | 5.1.1.3 | murI [WP_013989780_1] | -
MAN1PT2: Mannose-1-phosphate guanylyltransferase (GDP) | GDP + H+ + D-Mannose 1-phosphate → GDP-D-mannose + Phosphate | cytosol | 2.7.7.22 | - | -
MI1PP: Myo-inositol 1-phosphatase | H2O + 1D-myo-Inositol 1-phosphate → Myo-Inositol + Phosphate | cytosol | 3.1.3.25 | WKK_RS00450 [WP_006845477_1] | -
MPTGex: Murein polymerizing transglycosylase | 2 Undecaprenyl-diphospho-N-acetylmuramoyl-(N-acetylglucosamine)-L-ala-D-glu-meso-2,6-diaminopimeloyl-D-ala-D-ala → 2 H+ + Two linked disacharide pentapeptide murein units (uncrosslinked, middle of chain) + 2 Undecaprenyl diphosphate | extracellular space | - | WKK_RS01390 [WP_013989218_1] | -
MCTP1Aex: Murein crosslinking transpeptidase 1A:(A2pm->D-ala) (periplasm) | Two linked disacharide pentapeptide murein units (uncrosslinked, middle of chain) → D-Alanine + Two disacharide linked murein units, pentapeptide crosslinked tetrapeptide (A2pm->D-ala) (middle of chain) | extracellular space | - | WKK_RS01390 [WP_013989218_1] | -
MCTP1Bex: Murein crosslinking transpeptidase 1B:(A2pm->A2pm) (periplasm) | Two linked disacharide pentapeptide murein units (uncrosslinked, middle of chain) → D-Alanyl-D-alanine + Two disacharide linked murein units, pentapeptide corsslinked tripeptide (A2pm->A2pm) (middle of chain) | extracellular space | - | WKK_RS01390 [WP_013989218_1] | -
MPTG2ex: Murein polymerizing transglycosylase 2 (three linked units) | Two linked disacharide pentapeptide murein units (uncrosslinked, middle of chain) + Undecaprenyl-diphospho-N-acetylmuramoyl-(N-acetylglucosamine)-L-ala-D-glu-meso-2,6-diaminopimeloyl-D-ala-D-ala → H+ + Three linked disacharide pentapeptide murein units (uncrosslinked, middle of chain) + Undecaprenyl diphosphate | extracellular space | - | WKK_RS01390 [WP_013989218_1] | -
MCTP2Aex: Murein crosslinking transpeptidase 1A:(A2pm->D-ala) (periplasm) | Three linked disacharide pentapeptide murein units (uncrosslinked, middle of chain) → 2 D-Alanine + Three disacharide linked murein units (pentapeptide crosslinked tetrapeptide (A2pm->D-ala) tetrapeptide corsslinked tetrapeptide (A2pm->D-ala)) (middle of chain) | extracellular space | - | WKK_RS01390 [WP_013989218_1] | -
UDCPDPex: Undecaprenyl-diphosphatase (periplasm) | H2O + Undecaprenyl diphosphate → H+ + Phosphate + Undecaprenyl phosphate | extracellular space | - | WKK_RS03945 [WP_013989538_1] | -
UDCPDP: Undecaprenyl-diphosphatase | H2O + Undecaprenyl diphosphate → H+ + Phosphate + Undecaprenyl phosphate | cytosol | - | WKK_RS03945 [WP_013989538_1] | -
UDCPGT: Undecaprenol-phosphate galactosephosphotransferase | 2 H+ + Undecaprenyl phosphate + UDPgalactose → UMP + Undecaprenyl diphosphate galactose | cytosol | - | - | -